One subsystem of SR_BR (itsamit/BovineGut), a genome-scale metabolic model of an organism or community that the file does not name: 3 reactions.
The model file names no subsystems; reactions are grouped by the subsystem or pathway that their identifiers have in BiGG, VMH, KEGG or MetaCyc, so a group may be only a fragment of its pathway.

1. (R)-2,3-Dihydroxy-3-methylbutanoate:NADP+ oxidoreductase (isomerizing), EC 1.1.1.86
   (2R)-2,3-dihydroxy-3-methylbutanoate + NADP <=> NADPH + H+ + (2S)-2-hydroxy-2-methyl-3-oxobutanoate  (c0sr)

2. ketol-acid reductoisomerase (2-Acetolactate), EC 1.1.1.86
   2-Aceto-2-hydroxybutanoate + NADPH + H+ => NADP + 2,3-Dihydroxy-3-methylvalerate  (c0br)
   Genes: unknown gene

3. (R)-2,3-Dihydroxy-3-methylbutanoate:NADP+ oxidoreductase (isomerizing), EC 1.1.1.86
   (2R)-2,3-dihydroxy-3-methylbutanoate + NADP <=> NADPH + H+ + (2S)-2-hydroxy-2-methyl-3-oxobutanoate  (c0br)

Subsystem: superpathway of branched chain amino acid biosynthesis